One subsystem of Path2Models BMID000000142531, a genome-scale metabolic model of Alteromonas macleodii (strain English Channel 673): 30 reactions and 28 genes.
The model assigns no subsystems; reactions are grouped by the KEGG pathway of their KEGG reaction, so a group may be only a fragment of its pathway. Arrows are two-way because the pipeline did not curate directions.

reaction | equation | compartment | EC | gene rule | PMID
ATP:L-aspartate 4-phosphotransferase | ATP + L-aspartate(1-) <=> 4-phosphonato-L-aspartic acid(2-) + ADP | intracellular | 2.7.2.4 | AMEC673_03360 or AMEC673_14815 | -
L-Aspartate-4-semialdehyde:NADP+ oxidoreductase (phosphorylating) | H(+) + 4-phosphonato-L-aspartic acid(2-) + NADPH <=> L-aspartate 4-semialdehyde + NADP(+) + phosphate | intracellular | 1.2.1.11 | AMEC673_06200 or AMEC673_12000 | -
L-Homoserine:NAD+ oxidoreductase | H(+) + NADH(2-) + L-aspartate 4-semialdehyde <=> L-homoserine zwitterion + NAD(+) | intracellular | 1.1.1.3 | AMEC673_14815 | -
ATP:L-homoserine O-phosphotransferase | H(+) + O-phosphonato-L-homoserine(2-) + ADP <=> ATP + L-homoserine zwitterion | intracellular | 2.7.1.39 | AMEC673_14810 | -
L-homoserine:NADP+ oxidoreductase | H(+) + L-aspartate 4-semialdehyde + NADPH <=> L-homoserine zwitterion + NADP(+) | intracellular | 1.1.1.3 | AMEC673_14815 | -
R08558 | H(+) + betaine aldehyde + NADPH <=> NADP(+) + choline | intracellular | 1.1.1.-, 1.1.1.1 | AMEC673_13735 | -
choline:acceptor 1-oxidoreductase | choline + an oxidized electron acceptor <=> AH2 + betaine aldehyde | intracellular | 1.1.99.1 | AMEC673_13735 | -
R08557 | H(+) + NADH(2-) + betaine aldehyde <=> NAD(+) + choline | intracellular | 1.1.1.-, 1.1.1.1, 1.1.99.1 | AMEC673_13735 | -
3-Phospho-D-glycerate:NAD+ 2-oxidoreductase | H(+) + NADH(2-) + 3-phospho-hydroxypyruvate <=> 3-phospho-D-glycerate + NAD(+) | intracellular | 1.1.1.95 | AMEC673_14285 | -
2-Phospho-D-glycerate 2,3-phosphomutase | 3-phospho-D-glycerate <=> 2-phospho-D-glycerate | intracellular | 5.4.2.1, 5.4.2.4 | AMEC673_01435 | -
ATP:(R)-glycerate 3-phosphotransferase | H(+) + 3-phospho-D-glycerate + ADP <=> D-glycerate + ATP | intracellular | 2.7.1.31 | AMEC673_10605 | -
L-threonine:NAD+ oxidoreductase | 2 H(+) + NADH(2-) + L-2-amino-3-oxobutanoate <=> L-threonine zwitterion + NAD(+) | intracellular | 1.1.1.103 | AMEC673_00305 | -
dihydrolipoylprotein:NAD+ oxidoreductase | H(+) + NADH(2-) + lipoylprotein <=> dihydrolipoylprotein + NAD(+) | intracellular | 1.8.1.4 | AMEC673_14340 | -
S-aminomethyldihydrolipoylprotein:(6S)-tetrahydrofolate aminomethyltransferase (ammonia-forming) | NH4(+) + dihydrolipoylprotein + (6R)-5,10-methylenetetrahydrofolate <=> (6S)-5,6,7,8-tetrahydrofolate + S(8)-aminomethyldihydrolipoylprotein | intracellular | 2.1.2.10 | AMEC673_14165 or AMEC673_02300 or AMEC673_12755 | -
glycine:lipoylprotein oxidoreductase (decarboxylating and acceptor-aminomethylating) | CO(2) + S(8)-aminomethyldihydrolipoylprotein <=> glycine + lipoylprotein | intracellular | 1.4.4.2 | AMEC673_14155 | -
L-Serine:glyoxylate aminotransferase | L-serine + glyoxylate <=> glycine + 3-hydroxypyruvate | intracellular | 2.6.1.45 | AMEC673_09810 or AMEC673_02300 or AMEC673_12755 | -
5,10-Methylenetetrahydrofolate:glycine hydroxymethyltransferase | (6R)-5,10-methylenetetrahydrofolate + H2O + glycine <=> L-serine + (6S)-5,6,7,8-tetrahydrofolate | intracellular | 2.1.2.1 | AMEC673_02300 or AMEC673_12755 or AMEC673_14165 | -
L-Serine:pyruvate aminotransferase | pyruvate + L-serine <=> L-alanine zwitterion + 3-hydroxypyruvate | intracellular | 2.6.1.51 | AMEC673_09810 | -
O-phospho-L-serine phosphohydrolase | H2O + O-phospho-L-serine <=> L-serine + phosphate | intracellular | 3.1.3.2, 3.1.3.26, 3.1.3.3, 3.1.3.8 | AMEC673_12785 | -
L-serine ammonia-lyase | NH4(+) + pyruvate <=> L-serine | intracellular | 4.2.1.13, 4.3.1.15, 4.3.1.17, 4.3.1.19 | AMEC673_09745 or AMEC673_16330 or AMEC673_19250 | -
CDP-diacylglycerol:L-serine 3-phosphatidyltransferase | H(+) + CMP + 3-sn-phosphatidyl-L-serine <=> a CDP-diacylglycerol + L-serine | intracellular | 2.7.8.8 | AMEC673_12580 | -
L-serine hydro-lyase [adding 1-C-(indol-3-yl)glycerol 3-phosphate; L-tryptophan and glyceraldehyde-3-phosphate-forming] | H2O + D-glyceraldehyde 3-phosphate + L-tryptophan zwitterion <=> L-serine + (1S,2R)-1-C-(indol-3-yl)glycerol 3-phosphate(2-) | intracellular | 4.2.1.20 | AMEC673_06520 or AMEC673_06525 | -
Acetyl-CoA:glycine C-acetyltransferase | H(+) + CoA + L-2-amino-3-oxobutanoate <=> acetyl-CoA(4-) + glycine | intracellular | 2.3.1.29, 2.3.1.37 | AMEC673_00300 | -
Glycine:2-oxoglutarate aminotransferase | 2-oxoglutarate + glycine <=> glyoxylate + L-glutamate | intracellular | 2.6.1.4, 2.6.1.44 | AMEC673_09810 | -
3-Phosphoserine:2-oxoglutarate aminotransferase | 2-oxoglutarate + O-phospho-L-serine <=> 3-phospho-hydroxypyruvate + L-glutamate | intracellular | 2.6.1.52 | AMEC673_10425 | -
Glycine:ferricytochrome-c oxidoreductase (deaminating) | H2O + 2 ferricytochrome c + glycine <=> 2 H(+) + NH4(+) + 2 ferrocytochrome c + glyoxylate | intracellular | 1.4.2.1 | AMEC673_09810 | -
glycine:oxygen oxidoreductase (deaminating) | H2O + glycine + dioxygen <=> NH4(+) + hydrogen peroxide + glyoxylate | intracellular | 1.4.3.19, 1.4.3.3 | AMEC673_09810 | -
L-threonine ammonia-lyase (2-oxobutanoate-forming) | NH4(+) + 2-oxobutanoate <=> L-threonine zwitterion | intracellular | 4.3.1.19 | AMEC673_16330 or AMEC673_19250 | -
O-phospho-L-homoserine phosphate-lyase (adding water;L-threonine-forming) | O-phosphonato-L-homoserine(2-) + H2O <=> L-threonine zwitterion + phosphate | intracellular | 4.2.3.1, 4.2.99.2 | AMEC673_14805 | -
Trimethylaminoacetate:L-homosysteine S-methyltransferase | homocysteine zwitterion + betaine <=> N,N-dimethylglycine zwitterion + L-methionine zwitterion | intracellular | 2.1.1.5 | AMEC673_05080 or AMEC673_11215 | -

Subsystem: Glycine, serine and threonine metabolism